Generated from BioCyc Pathway/Genome Database (SystemsBioinformatics/pub-data): pyruvate decarboxylation to acetyl CoA
Organism: an organism or community that the file does not name
5 reactions and 7 genes.

reaction | equation | compartment | EC | gene rule | PMID
RXN0-1132 | a [pyruvate dehydrogenase E2 protein] N6-dihydrolipoyl-L-lysine + NAD+ => a [pyruvate dehydrogenase E2 protein] N6-lipoyl-L-lysine + NADH + H+ | CCO-CYTOSOL | 1.8.1.4 | (BP1729) or (BP1126) or (BP0995) or (BP0618) | -
2-(alpha-hydroxyethyl)-TPP:[dihydrolipoyllysine-residue acetyltransferase]-lipoyllysine acetyltransferase | 2-(alpha-hydroxyethyl)thiamine diphosphate + a [pyruvate dehydrogenase E2 protein] N6-lipoyl-L-lysine => a [pyruvate dehydrogenase E2 protein] N6-S-acetyldihydrolipoyl-L-lysine + thiamine diphosphate | CCO-CYTOSOL | - | (BP0993) or (BP1121) | -
Dihydrolipoamide S-acetyltransferase | a [pyruvate dehydrogenase E2 protein] N6-S-acetyldihydrolipoyl-L-lysine + coenzyme A => a [pyruvate dehydrogenase E2 protein] N6-dihydrolipoyl-L-lysine + acetyl-CoA | CCO-CYTOSOL | 2.3.1.12 | BP0994 | -
pyruvate:thiamin diphosphate acetaldehydetransferase | thiamine diphosphate + pyruvate + H+ => 2-(alpha-hydroxyethyl)thiamine diphosphate + CO2 | CCO-CYTOSOL | - | (BP0993) or (BP1121) | -
RXN0-1134 | a [pyruvate dehydrogenase E2 protein] N6-lipoyl-L-lysine + pyruvate + H+ => a [pyruvate dehydrogenase E2 protein] N6-S-acetyldihydrolipoyl-L-lysine + CO2 | CCO-CYTOSOL | 1.2.4.1 | (BP1121) or (BP0993) | -

Genes: BP1729, BP1126, BP0995, BP0618, BP0993, BP1121, BP0994